Path2Models BMID000000142835: Ether lipid metabolism
Organism: Helicobacter pylori (strain 52)
4 reactions and 1 gene.
The model assigns no subsystems; reactions are grouped by the KEGG pathway of their KEGG reaction, so a group may be only a fragment of its pathway. Arrows are two-way because the pipeline did not curate directions.

reaction | equation | compartment | EC | gene rule | PMID
MNXR47457_i: Plasmanylcholine 2-acylhydrolase | 1-alkyl-sn-glycero-3-phosphocholine + fatty acid anion <=> 2-acyl-1-alkyl-sn-glycero-3-phosphocholine + H2O | intracellular | 3.1.1.4 | HPKB_0838 | -
MNXR7814_i: Acyl-CoA:1-alkyl-sn-glycero-3-phosphocholine O-acyltransferase | 1-alkyl-sn-glycero-3-phosphocholine + acyl-CoA <=> CoA + 2-acyl-1-alkyl-sn-glycero-3-phosphocholine | intracellular | 2.3.1.23, 2.3.1.63 | HPKB_0838 | -
MNXR36416_i: Plasmenylethanolamine 2-acylhydrolase | 1-(alk-1-enyl)-sn-glycero-3-phosphoethanolamine + fatty acid anion <=> 1-(alk-1-enyl)-2-acyl-sn-glycero-3-phosphoethanolamine + H2O | intracellular | 3.1.1.4 | HPKB_0838 | -
MNXR26371_i: Acyl-CoA:1-alkenylglycerophosphoethanolamine O-acyltransferase | CoA + 1-(alk-1-enyl)-2-acyl-sn-glycero-3-phosphoethanolamine <=> acyl-CoA + 1-(alk-1-enyl)-sn-glycero-3-phosphoethanolamine | intracellular | 2.3.1.121 | HPKB_0838 | -